KBase model GCF_000024325.1: Phenylalanine, tyrosine and tryptophan biosynthesis
Organism: Desulfohalobium retbaense DSM 5692
19 reactions and 20 genes.
The model file names no subsystems; reactions are grouped by the subsystem or pathway that their identifiers have in BiGG, VMH, KEGG or MetaCyc, so a group may be only a fragment of its pathway.

1. ATP:shikimate 3-phosphotransferase, EC 2.7.1.71
   ATP + Shikimate <-> ADP + H+ + 3-phosphoshikimate  (cytosol)
   Genes: DRET_RS03420 and DRET_RS06935
   KEGG R02412

2. Phosphoenolpyruvate:3-phosphoshikimate 5-O-(1-carboxyvinyl)-transferase, EC 2.5.1.19
   Phosphoenolpyruvate + 3-phosphoshikimate <-> Phosphate + 5-O--1-Carboxyvinyl-3-phosphoshikimate  (cytosol)
   Genes: DRET_RS00590
   KEGG R03460

3. 5-O-(1-Carboxyvinyl)-3-phosphoshikimate phosphate-lyase (chorismate-forming), EC 4.2.3.5
   5-O--1-Carboxyvinyl-3-phosphoshikimate -> Phosphate + Chorismate  (cytosol)
   Genes: DRET_RS10850
   KEGG R01714

4. Chorismate pyruvate-lyase (amino-accepting), EC 4.1.3.27
   L-Glutamine + Chorismate -> Pyruvate + L-Glutamate + H+ + Anthranilate  (cytosol)
   Genes: DRET_RS00600 and DRET_RS00605
   KEGG R00986

5. N-(5-Phospho-D-ribosyl)anthranilate:pyrophosphate phosphoribosyl-transferase, EC 2.4.2.18
   Anthranilate + PRPP -> PPi + H+ + N-5-phosphoribosyl-anthranilate  (cytosol)
   Genes: DRET_RS00610
   KEGG R01073

6. N-(5-Phospho-beta-D-ribosyl)anthranilate ketol-isomerase, EC 5.3.1.24
   N-5-phosphoribosyl-anthranilate <-> 1-(2-carboxyphenylamino)-1-deoxyribulose 5-phosphate  (cytosol)
   Genes: DRET_RS01270 and DRET_RS00620
   KEGG R03509

7. 1-(2-Carboxyphenylamino)-1-deoxy-D-ribulose-5-phosphate carboxy-lyase(cyclizing), EC 4.1.1.48
   H+ + 1-(2-carboxyphenylamino)-1-deoxyribulose 5-phosphate -> H2O + CO2 + Indoleglycerol phosphate  (cytosol)
   Genes: DRET_RS00615
   KEGG R03508

8. (1S,2R)-1-C-(indol-3-yl)glycerol 3-phosphate D-glyceraldehyde-3-phosphate-lyase, EC 4.1.2.8, 4.2.1.20
   Indoleglycerol phosphate <-> Glyceraldehyde3-phosphate + indol  (cytosol)
   Genes: DRET_RS00625 and DRET_RS00630
   KEGG R02340

9. L-serine hydro-lyase (adding indole; L-tryptophan-forming), EC 4.2.1.122, 4.2.1.20
   L-Serine + indol -> H2O + L-Tryptophan  (cytosol)
   Genes: DRET_RS00625 and DRET_RS00630
   KEGG R00674

10. chorismate pyruvate-lyase (amino-accepting; anthranilate-forming), EC 4.1.3.27
   NH3 + Chorismate -> H2O + Pyruvate + H+ + Anthranilate  (cytosol)
   Genes: DRET_RS00600 and DRET_RS00605
   KEGG R00985

11. Chorismate pyruvatemutase, EC 5.4.99.5
   Chorismate -> Prephenate  (cytosol)
   KEGG R01715

12. Prephenate:NAD+ oxidoreductase(decarboxylating), EC 1.3.1.12
   NAD + Prephenate -> NADH + CO2 + p-hydroxyphenylpyruvate  (cytosol)
   Genes: DRET_RS00595
   KEGG R01728

13. Prephenate:NADP+ oxidoreductase(decarboxylating), EC 1.3.1.13
   NADP + Prephenate -> NADPH + CO2 + p-hydroxyphenylpyruvate  (cytosol)
   Genes: DRET_RS00595
   KEGG R01730

14. prephenate hydro-lyase (decarboxylating; phenylpyruvate-forming), EC 4.2.1.51, 4.2.1.91
   H+ + Prephenate -> H2O + CO2 + Phenylpyruvate  (cytosol)
   Genes: DRET_RS00585 or DRET_RS02370
   KEGG R01373

15. L-arogenate:2-oxoglutarate aminotransferase, EC 2.6.1.57, 2.6.1.78
   Oxaloacetate + Pretyrosine <-> L-Aspartate + Prephenate  (cytosol)
   Genes: DRET_RS10120 or DRET_RS10995
   KEGG R01731

16. Shikimate:NADP+ 3-oxidoreductase, EC 1.1.1.25, 1.1.1.282
   NADP + Shikimate <-> NADPH + H+ + 3-Dehydroshikimate  (cytosol)
   Genes: DRET_RS00445
   KEGG R02413

17. Phosphoenolpyruvate:D-erythrose-4-phosphate C-(1-carboxyvinyl)transferase (phosphate hydrolysing, 2-carboxy-2-oxoethyl-forming), EC 2.5.1.54, 4.1.2.15
   H2O + Phosphoenolpyruvate + D-Erythrose4-phosphate -> Phosphate + DAHP  (cytosol)
   KEGG R01826

18. 2-Dehydro-3-deoxy-D-arabino-heptonate 7-phosphate phosphate-lyase (cyclyzing), EC 4.2.3.4
   DAHP -> Phosphate + 5-Dehydroquinate  (cytosol)
   Genes: DRET_RS00580
   KEGG R03083

19. 3-Dehydroquinate hydro-lyase, EC 4.2.1.10
   5-Dehydroquinate -> H2O + 3-Dehydroshikimate  (cytosol)
   Genes: DRET_RS06510
   KEGG R03084